Nitrogen metabolism in Brevibacillus laterosporus
Subsystem of Brevibacillus_laterosporus_GI-9_SEED_model (opencobra/COBRA.papers), a genome-scale metabolic model of Brevibacillus laterosporus. It holds 3 reactions and 5 genes.
The model file names no subsystems; reactions are grouped by the subsystem or pathway that their identifiers have in BiGG, VMH, KEGG or MetaCyc, so a group may be only a fragment of its pathway.

reaction | equation | compartment | EC | gene rule | PMID
ammonium-hydroxide:NADP+ oxidoreductase | 3 NADH + 5 H+ + Nitrite => 2 H2O + 3 NAD + NH3 | cytosol_0 | 1.6.6.-, 1.7.1.15, 1.7.1.4 | (BLGI_RS00885 or BLGI_RS15745) and BLGI_RS05375 and BLGI_RS00890 | -
carbonate hydro lyase carbon dioxide forming | H+ + H2CO3 <=> H2O + CO2 | cytosol_0 | 4.2.1.1 | BLGI_RS14360 | -
Nitrite reductase NADPH | 3 NADPH + 5 H+ + Nitrite => 2 H2O + 3 NADP + NH3 | cytosol_0 | 1.7.1.4 | BLGI_RS00890 or (BLGI_RS15745 or BLGI_RS00885) | -